carveme_com (YunliEricHsieh/IMIC): Reactions with no subsystem (part 31 of 64)
Organism: an organism or community that the file does not name
20797 reactions and 10497 genes.

reaction | equation | compartment | EC | gene rule | PMID
MNXR95613_c13 | MNXM1 + MNXM73 + MNXM436 → MNXM23 + MNXM344 | cytosol_13 | - | HLV40_RS01265 | -
MNXR190694_c13 | MNXM23 + MNXM1705 → MNXM1103847 + MNXM256 | cytosol_13 | - | HLV40_RS00355 and HLV40_RS13675 | -
MNXR154211_c13_r | MNXM256 + MNXM730606 → MNXM1024 + MNXM148281 | cytosol_13 | - | HLV40_RS03505 | -
MNXR152935_c13 | MNXM1 + MNXM20 + MNXM1024 → MNXM13 + MNXM735018 | cytosol_13 | - | HLV40_RS14205 | -
MNXR188585_c13_r | MNXM10 + MNXM13 + MNXM1104535 → MNXM8 + MNXM727276 + MNXM404 | cytosol_13 | - | HLV40_RS00610 | -
MNXR188585_c13 | MNXM8 + MNXM727276 + MNXM404 → MNXM10 + MNXM13 + MNXM1104535 | cytosol_13 | - | HLV40_RS10540 | -
MNXR101863_c13 | MNXM1 + MNXM10 + MNXM509 → MNXM8 + MNXM223 | cytosol_13 | - | (HLV40_RS08805 and HLV40_RS08770 and HLV40_RS08755 and HLV40_RS08760 and HLV40_RS08775 and HLV40_RS08780 and HLV40_RS08785 and HLV40_RS08790 and HLV40_RS08795 and HLV40_RS08800) or (HLV40_RS08805 and HLV40_RS08770 and HLV40_RS08755 and HLV40_RS08760 and HLV40_RS08775 and HLV40_RS08780 and HLV40_RS08790 and HLV40_RS08795 and HLV40_RS08800 and HLV40_RS08810) or (HLV40_RS08805 and HLV40_RS08770 and HLV40_RS08755 and HLV40_RS08760 and HLV40_RS08775 and HLV40_RS08780 and HLV40_RS08785 and HLV40_RS08790 and HLV40_RS08795 and HLV40_RS08800 and HLV40_RS08810) or (HLV40_RS08805 and HLV40_RS08750 and HLV40_RS08765 and HLV40_RS08770 and HLV40_RS08755 and HLV40_RS08760 and HLV40_RS08775 and HLV40_RS08780 and HLV40_RS08790 and HLV40_RS08795 and HLV40_RS08800 and HLV40_RS08810) | -
MNXR99637_c13 | MNXM737340 + MNXM223 → MNXM25 + MNXM509 | cytosol_13 | - | HLV40_RS13095 | -
MNXR99641_c13 | MNXM25 + MNXM232 → MNXM737340 + MNXM191 | cytosol_13 | - | HLV40_RS13675 | -
MNXR191178_c13 | 2 MNXM735438 + MNXM191 → 2 MNXM1 + MNXM232 + 2 MNXM1107906 | cytosol_13 | - | HLV40_RS01985 | -
MNXR191196_c13 | 2 MNXM1 + 2 MNXM1107906 → MNXM735438 + MNXM732620 | cytosol_13 | - | HLV40_RS00235 or HLV40_RS04555 or HLV40_RS06200 or HLV40_RS09025 or HLV40_RS11535 | -
MNXR96455_c13 | 2 MNXM732620 → 2 H2O + MNXM735438 | cytosol_13 | - | HLV40_RS01495 or HLV40_RS03450 | -
MNXR95149_c13 | H2O + MNXM735438 + MNXM1106 → MNXM729302 + MNXM310 + MNXM732620 | cytosol_13 | - | HLV40_RS02050 | -
MNXR95788_c13 | MNXM1 + MNXM738702 + MNXM310 → MNXM5 + MNXM1744 | cytosol_13 | - | HLV40_RS14110 or HLV40_RS15700 | -
MNXR95789_c13 | MNXM1 + MNXM738702 + MNXM1744 → MNXM5 + MNXM1255 | cytosol_13 | - | HLV40_RS01995 | -
MNXR95746_c13 | H2O + MNXM5 + MNXM518 → 2 MNXM1 + MNXM738702 + MNXM383 | cytosol_13 | - | HLV40_RS09930 or HLV40_RS16180 | -
MNXR95711_c13 | MNXM1 + MNXM738702 + MNXM435 → MNXM5 + MNXM89612 | cytosol_13 | - | HLV40_RS02675 or HLV40_RS04575 or HLV40_RS06205 | -
MNXR95750_c13 | H2O + MNXM5 + MNXM75 → 2 MNXM1 + MNXM738702 + MNXM26 | cytosol_13 | - | HLV40_RS04580 or HLV40_RS05375 | -
MNXR154555_c13 | MNXM1 + MNXM738702 + MNXM544 → MNXM5 + MNXM1092579 | cytosol_13 | - | HLV40_RS05315 or HLV40_RS10655 | -
MNXR154520_c13 | MNXM8 + MNXM1092579 → MNXM1 + MNXM10 + MNXM731281 | cytosol_13 | - | (HLV40_RS06690 and HLV40_RS06695) or (HLV40_RS06690 and HLV40_RS06695 and HLV40_RS06700 and HLV40_RS06705) or (HLV40_RS06690 and HLV40_RS06695 and HLV40_RS06705 and HLV40_RS06710) | -
MNXR101872_c13 | MNXM1 + MNXM10 + MNXM232 → MNXM8 + MNXM191 | cytosol_13 | - | none (spontaneous) | -
MNXR95191_c13 | H2O + MNXM8 + MNXM422 → 2 MNXM1 + MNXM10 + MNXM192 | cytosol_13 | - | HLV40_RS15610 | -
MNXR101876_c13 | MNXM1 + MNXM10 + MNXM2178 → MNXM8 + MNXM558 | cytosol_13 | - | HLV40_RS03845 and HLV40_RS03825 and HLV40_RS03830 and HLV40_RS03840 and HLV40_RS03850 and HLV40_RS03835 | -
MNXR190670_c13 | MNXM1102072 + MNXM558 → MNXM1 + MNXM1102167 + MNXM223 | cytosol_13 | - | HLV40_RS05815 | -
MNXR152915_c13 | MNXM1102167 + H2O → MNXM168 + MNXM731817 | cytosol_13 | - | HLV40_RS03855 | -
MNXR133777_c13_r | MNXM168 + MNXM1103205 → MNXM9 + MNXM1105760 | cytosol_13 | - | HLV40_RS01820 | -
MNXR190585_c13 | MNXM3 + MNXM1105760 → MNXM1 + MNXM40333 + MNXM728294 | cytosol_13 | - | HLV40_RS03470 | -
MNXR95768_c13 | 2 MNXM1 + 2 H2O + MNXM584 → 2 MNXM729302 + MNXM13 + MNXM733673 | cytosol_13 | - | HLV40_RS05325 or HLV40_RS05330 | -
MNXR188441_c13_r | MNXM10 + MNXM1104266 + MNXM13 → MNXM8 + MNXM727276 + MNXM244 | cytosol_13 | - | - | -
MNXR188441_c13 | MNXM8 + MNXM727276 + MNXM244 → MNXM10 + MNXM1104266 + MNXM13 | cytosol_13 | - | HLV40_RS04370 | -
MNXR159744_c13 | H2O + MNXM10 → MNXM1093417 | cytosol_13 | - | HLV40_RS11445 | -
MNXR159748_c13_r | MNXM1093417 → MNXM1093418 | cytosol_13 | - | HLV40_RS02465 | -
MNXR159748_c13 | MNXM1093418 → MNXM1093417 | cytosol_13 | - | none (spontaneous) | -
MNXR192001_c13 | MNXM10 + 2 MNXM735438 + 2 MNXM1107902 → MNXM1 + MNXM8 + 2 MNXM732398 | cytosol_13 | - | HLV40_RS10455 | -
MNXR95786_c13 | 3 MNXM1 + H2O + MNXM1122 → 2 MNXM729302 + 2 MNXM13 | cytosol_13 | - | - | -
MNXR100024_c13 | MNXM3 + MNXM729302 + MNXM741173 → MNXM1 + MNXM40333 + MNXM9 + MNXM37 | cytosol_13 | - | HLV40_RS09610 or HLV40_RS10990 | -
MNXR190672_c13 | MNXM1 + MNXM1102072 + MNXM2178 → MNXM1102167 + MNXM223 | cytosol_13 | - | HLV40_RS12505 | -
MNXR190872_c13_r | MNXM1 + MNXM1102167 + MNXM3509 → MNXM1102072 + MNXM761 | cytosol_13 | - | HLV40_RS06730 or HLV40_RS10290 | -
MNXR190674_c13 | MNXM1102072 + MNXM2178 → MNXM1 + MNXM1102167 + MNXM509 | cytosol_13 | - | HLV40_RS07695 | -
MNXR137141_c13 | MNXM1 + H2O + MNXM8868 → MNXM1105732 + MNXM738804 | cytosol_13 | - | HLV40_RS07695 | -
MNXR191256_c13 | MNXM1105058 + MNXM1105732 → MNXM23 + MNXM732376 | cytosol_13 | - | HLV40_RS05705 or HLV40_RS11835 | -
MNXR154428_c13 | MNXM23 + MNXM1692 → MNXM1 + MNXM1105732 + MNXM1093688 | cytosol_13 | - | HLV40_RS11200 | -
MNXR160221_c13 | H2O + MNXM1093688 → MNXM9 + MNXM75 | cytosol_13 | - | - | -
MNXR95749_c13 | H2O + MNXM8 + MNXM75 → 2 MNXM1 + MNXM10 + MNXM26 | cytosol_13 | - | HLV40_RS04580 or HLV40_RS05375 | -
MNXR102010_c13 | MNXM1 + MNXM10 + MNXM735438 → MNXM8 + MNXM732620 | cytosol_13 | - | HLV40_RS13170 | -
MNXR100446_c13 | MNXM732620 + 2 MNXM490899 → 2 H2O + MNXM729383 | cytosol_13 | - | HLV40_RS14775 | -
MNXR100098_c13 | MNXM1 + MNXM738702 + MNXM729383 → MNXM5 + 2 MNXM490899 | cytosol_13 | - | HLV40_RS12470 | -
MNXR153048_c13 | 2 MNXM1 + MNXM1137656 + 2 MNXM490899 → H2O + MNXM739275 + MNXM729383 | cytosol_13 | - | HLV40_RS12560 or HLV40_RS12565 | -
MNXR146810_c13 | MNXM736417 + MNXM490899 → MNXM726277 | cytosol_13 | - | HLV40_RS09825 | -
MNXR146812_c13 | MNXM8 + MNXM726277 → MNXM1 + MNXM10 + MNXM741595 | cytosol_13 | - | none (spontaneous) | -
MNXR145811_c13 | 5 MNXM1 + 3 MNXM10 + MNXM107 → 2 H2O + 3 MNXM8 + MNXM729302 | cytosol_13 | - | HLV40_RS10670 | -
MNXR188147_c13 | MNXM3 + MNXM729302 + MNXM1104385 → 2 MNXM1 + MNXM11 + MNXM728294 + MNXM1101285 | cytosol_13 | - | HLV40_RS06130 | -
MNXR188119_c13 | MNXM3 + MNXM1101285 → MNXM40333 + MNXM1103285 | cytosol_13 | - | HLV40_RS12430 | -
MNXR188099_c13 | MNXM3 + MNXM1103285 → MNXM1 + MNXM728294 + MNXM1189 | cytosol_13 | - | HLV40_RS08215 | -
MNXR188692_c13 | H2O + MNXM1189 → MNXM11 + MNXM1103285 | cytosol_13 | - | HLV40_RS05780 | -
MNXR145513_c13 | MNXM1 + MNXM1103285 + MNXM1106057 → MNXM9 + MNXM1104188 | cytosol_13 | - | HLV40_RS09590 | -
MNXR172278_c13 | H2O + MNXM1104188 → MNXM1 + MNXM1103285 + MNXM1105842 | cytosol_13 | - | HLV40_RS08010 or HLV40_RS11205 | -
MNXR188495_c13 | H2O + MNXM1103285 → MNXM1 + MNXM9 + MNXM1101285 | cytosol_13 | - | HLV40_RS02010 or HLV40_RS12330 | -
MNXR188143_c13 | H2O + MNXM1101285 → MNXM9 + MNXM1103400 | cytosol_13 | - | HLV40_RS11430 | -
MNXR145108_c13 | H2O + MNXM1103400 → MNXM1108051 + MNXM733114 | cytosol_13 | - | HLV40_RS03490 or HLV40_RS04760 | -
MNXR145141_c13 | MNXM1 + H2O + MNXM733114 → MNXM729302 + MNXM174 | cytosol_13 | - | HLV40_RS12960 | -
MNXR146739_c13 | H2O + MNXM8 + MNXM174 → MNXM1 + MNXM10 + MNXM1105965 | cytosol_13 | - | HLV40_RS01190 or HLV40_RS01035 | -
MNXR102068_c13 | 4 MNXM1 + 3 MNXM10 + MNXM107 → H2O + 3 MNXM8 + MNXM146119 | cytosol_13 | - | none (spontaneous) | -
MNXR101949_c13 | MNXM1 + MNXM146119 → H2O + MNXM729302 | cytosol_13 | - | HLV40_RS07360 | -
MNXR188487_c13 | MNXM3 + MNXM729302 + MNXM1103300 → MNXM1 + MNXM8 + MNXM11 + MNXM728294 | cytosol_13 | - | HLV40_RS03865 or (HLV40_RS12980 and HLV40_RS12985) | -
MNXR190684_c13 | MNXM1 + 2 MNXM3 → MNXM11 + MNXM1103833 | cytosol_13 | - | HLV40_RS10700 | -
MNXR190680_c13 | H2O + MNXM1103833 → 2 MNXM1 + 2 MNXM40333 | cytosol_13 | - | HLV40_RS02050 | -
MNXR152993_c13 | MNXM1 + H2O + MNXM2090 → MNXM729302 + MNXM792 | cytosol_13 | - | HLV40_RS02610 | -
MNXR144972_c13_r | MNXM1 + MNXM10 + MNXM729302 + MNXM20 → H2O + MNXM8 + MNXM741173 | cytosol_13 | - | HLV40_RS01550 | -
MNXR95160_c13 | MNXM263 + MNXM741173 → MNXM268 + MNXM20 | cytosol_13 | - | HLV40_RS04580 or HLV40_RS05375 or HLV40_RS09930 or HLV40_RS11035 | -
MNXR95388_c13 | MNXM20 + MNXM817 → MNXM741173 + MNXM1062 | cytosol_13 | - | HLV40_RS03930 or HLV40_RS08730 or HLV40_RS11235 | -
MNXR95388_c13_r | MNXM741173 + MNXM1062 → MNXM20 + MNXM817 | cytosol_13 | - | HLV40_RS02010 | -
MNXR190634_c13 | MNXM8 + MNXM727276 + MNXM20 → MNXM10 + MNXM1104774 + MNXM13 | cytosol_13 | - | HLV40_RS11150 | -
MNXR163019_c13 | MNXM1 + 2 MNXM10 + MNXM1094296 → H2O + 2 MNXM8 + MNXM1091955 | cytosol_13 | - | HLV40_RS16015 | -
MNXR163016_c13 | MNXM1091955 + MNXM1094297 → H2O + MNXM107 + MNXM1091744 | cytosol_13 | - | HLV40_RS04570 or HLV40_RS16015 | -
MNXR102063_c13 | 5 MNXM1 + 3 MNXM738702 + MNXM107 → 2 H2O + 3 MNXM5 + MNXM729302 | cytosol_13 | - | HLV40_RS10670 | -
MNXR95754_c13 | H2O + MNXM5 + MNXM821 → 2 MNXM1 + MNXM738702 + MNXM1094052 | cytosol_13 | - | HLV40_RS04580 or HLV40_RS05375 | -
MNXR95897_c13_r | MNXM3 + MNXM1094052 → MNXM40333 + MNXM1499 | cytosol_13 | - | HLV40_RS01825 or HLV40_RS09570 | -
MNXR95897_c13 | MNXM40333 + MNXM1499 → MNXM3 + MNXM1094052 | cytosol_13 | - | HLV40_RS02080 | -
MNXR94758_c13 | MNXM3 + MNXM34809 + MNXM314 → MNXM11 + MNXM728294 + MNXM733473 | cytosol_13 | - | - | -
MNXR190581_c13 | MNXM728294 + MNXM1103553 → MNXM40333 + MNXM1103285 | cytosol_13 | - | HLV40_RS02325 | -
MNXR190718_c13 | MNXM3 + MNXM1103285 → MNXM40333 + MNXM1103553 | cytosol_13 | - | HLV40_RS02010 or HLV40_RS12330 | -
MNXR192666_c13 | MNXM1103553 + MNXM1101868 + MNXM1108206 → 2 MNXM1 + MNXM9 + MNXM1103285 + MNXM1103622 | cytosol_13 | - | HLV40_RS05580 or (HLV40_RS10545 and HLV40_RS10550) or (HLV40_RS10180 and HLV40_RS10185 and HLV40_RS10190) | -
MNXR162299_c13 | 47 MNXM1103285 + MNXM1094021 → 47 MNXM1103553 + MNXM332 | cytosol_13 | - | HLV40_RS01825 or HLV40_RS09570 | -
MNXR97353_c13 | 2 MNXM1103553 → 2 MNXM11 + MNXM148172 | cytosol_13 | - | HLV40_RS10790 or HLV40_RS10795 or HLV40_RS13985 | -
MNXR96524_c13 | H2O + MNXM148172 → MNXM1 + MNXM4772 | cytosol_13 | - | HLV40_RS01060 | -
MNXR190696_c13 | MNXM1 + MNXM3 + MNXM373 → MNXM11 + MNXM1104543 | cytosol_13 | - | HLV40_RS10965 or HLV40_RS13630 | -
MNXR190944_c13 | MNXM3 + MNXM1104543 → MNXM1 + MNXM40333 + MNXM727276 | cytosol_13 | - | HLV40_RS06550 | -
MNXR95898_c13 | MNXM1 + MNXM738702 + MNXM1532 → MNXM5 + MNXM1178 | cytosol_13 | - | HLV40_RS11530 | -
MNXR96145_c13 | H2O + MNXM1178 → MNXM9 + MNXM737103 | cytosol_13 | - | HLV40_RS06060 or HLV40_RS12110 | -
MNXR192628_c13 | MNXM1102294 + MNXM737103 → 2 H2O + MNXM9 + MNXM1107754 | cytosol_13 | - | HLV40_RS06550 | -
MNXR192029_c13 | 2 MNXM1107754 → MNXM270 + MNXM737103 | cytosol_13 | - | - | -
MNXR192609_c13 | MNXM3 + MNXM270 → MNXM1 + MNXM40333 + MNXM1105927 | cytosol_13 | - | HLV40_RS01025 or HLV40_RS13640 | -
MNXR192638_c13 | MNXM1 + MNXM3 + MNXM1105927 → MNXM11 + MNXM1105936 | cytosol_13 | - | HLV40_RS03380 or HLV40_RS05760 | -
MNXR192388_c13 | MNXM1104435 + MNXM1105936 → MNXM1104661 + MNXM1105762 | cytosol_13 | - | HLV40_RS03505 or HLV40_RS13125 | -
MNXR192388_c13_r | MNXM1104661 + MNXM1105762 → MNXM1104435 + MNXM1105936 | cytosol_13 | - | HLV40_RS03505 or HLV40_RS13125 | -
MNXR152820_c13 | MNXM8 + MNXM1104435 → MNXM1 + MNXM10 + MNXM1104661 | cytosol_13 | - | HLV40_RS03505 | -
MNXR163021_c13 | MNXM1 + 2 MNXM10 + MNXM1094296 → H2O + 2 MNXM8 + MNXM1091699 | cytosol_13 | - | - | -
MNXR163017_c13 | MNXM1094297 + MNXM1091699 → H2O + MNXM107 + MNXM1091709 | cytosol_13 | - | HLV40_RS16015 | -
MNXR102069_c13 | 4 MNXM1 + 3 MNXM738702 + MNXM107 → H2O + 3 MNXM5 + MNXM146119 | cytosol_13 | - | HLV40_RS10210 | -
MNXR96039_c13 | MNXM9 + MNXM5 + MNXM361 → MNXM1 + MNXM738702 + MNXM1177 | cytosol_13 | - | HLV40_RS01345 | -
MNXR96039_c13_r | MNXM1 + MNXM738702 + MNXM1177 → MNXM9 + MNXM5 + MNXM361 | cytosol_13 | - | HLV40_RS02960 or HLV40_RS05510 or HLV40_RS15030 | -
MNXR154809_c13 | H2O + MNXM5 + MNXM361 → 2 MNXM1 + MNXM738702 + MNXM1108206 | cytosol_13 | - | HLV40_RS02960 | -
MNXR138060_c13 | MNXM3 + MNXM1108206 + MNXM732471 → MNXM1 + MNXM11 + MNXM728294 + MNXM722743 | cytosol_13 | - | HLV40_RS06875 | -
MNXR95940_c13 | MNXM1 + MNXM739527 → MNXM13 + MNXM328 | cytosol_13 | - | - | -
MNXR95529_c13 | H2O + MNXM328 → MNXM729302 + MNXM1243 | cytosol_13 | - | HLV40_RS00790 | -
MNXR96483_c13 | MNXM1 + 2 H2O + MNXM1243 → MNXM729302 + MNXM60 + MNXM118 | cytosol_13 | - | - | -
MNXR145008_c13 | MNXM3 + MNXM741173 + MNXM118 → MNXM1 + MNXM40333 + MNXM9 + MNXM731265 | cytosol_13 | - | HLV40_RS11045 | -
MNXR149850_c13 | MNXM1 + MNXM741173 + MNXM737312 → MNXM20 + MNXM696 | cytosol_13 | - | - | -
MNXR95696_c13 | MNXM20 + MNXM1105731 → MNXM23 + MNXM331 | cytosol_13 | - | HLV40_RS14910 | -
MNXR95865_c13 | MNXM23 + MNXM144 → MNXM1105732 + MNXM244 | cytosol_13 | - | HLV40_RS12370 | -
MNXR154530_c13 | H2O + MNXM8 + MNXM1105732 → MNXM1 + MNXM10 + MNXM729302 + MNXM23 | cytosol_13 | - | HLV40_RS06690 and HLV40_RS06695 and HLV40_RS06700 and HLV40_RS06705 | -
MNXR100682_c13 | MNXM1 + MNXM10 + MNXM475 → MNXM8 + MNXM732052 | cytosol_13 | - | HLV40_RS06920 | -
MNXR100682_c13_r | MNXM8 + MNXM732052 → MNXM1 + MNXM10 + MNXM475 | cytosol_13 | - | - | -
MNXR195381_c13 | MNXM1 + MNXM10 + MNXM735438 + MNXM982 → H2O + MNXM8 + MNXM1137688 + MNXM736417 | cytosol_13 | - | HLV40_RS05485 or (HLV40_RS15430 and HLV40_RS15435) | -
MNXR95732_c13 | H2O + MNXM8 + MNXM736417 → 2 MNXM1 + MNXM10 + MNXM39 | cytosol_13 | - | HLV40_RS09930 | -
MNXR136831_c13_r | MNXM1 + MNXM10 + MNXM577 → MNXM8 + MNXM107505 | cytosol_13 | - | - | -
MNXR152814_c13 | MNXM8 + MNXM1093479 → MNXM1 + MNXM10 + MNXM1106007 | cytosol_13 | - | HLV40_RS03505 | -
MNXR95015_c13_r | 2 MNXM1 + MNXM10 + MNXM733010 → H2O + MNXM8 + MNXM2687 | cytosol_13 | - | - | -
MNXR102617_c13_r | MNXM2687 → MNXM1 + H2O + MNXM848 | cytosol_13 | - | HLV40_RS02960 or HLV40_RS08915 or HLV40_RS15030 or HLV40_RS16010 | -
MNXR153050_c13 | 2 MNXM1 + MNXM741334 + MNXM1137656 → H2O + MNXM729076 + MNXM739275 | cytosol_13 | - | HLV40_RS13885 | -
MNXR146526_c13 | MNXM1 + MNXM738702 + MNXM729076 → MNXM5 + MNXM741334 | cytosol_13 | - | HLV40_RS13110 | -
MNXR96090_c13 | MNXM5 + MNXM1108206 → 2 MNXM1 + MNXM738702 + MNXM599 | cytosol_13 | - | HLV40_RS02960 or HLV40_RS05510 or HLV40_RS15030 | -
MNXR190722_c13 | MNXM1 + H2O + MNXM3 → MNXM729302 + MNXM1103428 | cytosol_13 | - | (HLV40_RS07980 and HLV40_RS07985 and HLV40_RS07990 and HLV40_RS07975) or (HLV40_RS07980 and HLV40_RS07985 and HLV40_RS07990 and HLV40_RS07970 and HLV40_RS07975) or (HLV40_RS07965 and HLV40_RS07980 and HLV40_RS07985 and HLV40_RS07990 and HLV40_RS07955 and HLV40_RS07960 and HLV40_RS07970 and HLV40_RS07975 and HLV40_RS07995) | -
MNXR190163_c13 | MNXM728294 + MNXM1103428 → MNXM40333 + MNXM1104559 | cytosol_13 | - | HLV40_RS10375 | -
MNXR189751_c13 | MNXM3 + MNXM1104559 → MNXM40333 + MNXM1103428 | cytosol_13 | - | HLV40_RS08940 | -
MNXR173116_c13 | MNXM1103428 + MNXM1107898 → MNXM1 + MNXM1104559 + MNXM1106095 | cytosol_13 | - | HLV40_RS16055 or (HLV40_RS16055 and HLV40_RS16065) | -
MNXR190163_c13_r | MNXM40333 + MNXM1104559 → MNXM728294 + MNXM1103428 | cytosol_13 | - | HLV40_RS14450 | -
MNXR189684_c13 | H2O + MNXM1103428 → MNXM1 + MNXM9 + MNXM1104559 | cytosol_13 | - | HLV40_RS09095 or HLV40_RS11430 | -
MNXR153095_c13 | 4 MNXM1 + MNXM3 + MNXM727276 + MNXM217 → MNXM11 + MNXM728294 + MNXM732898 | cytosol_13 | - | HLV40_RS03525 | -
MNXR190279_c13 | H2O + MNXM728294 → MNXM729302 + MNXM1101868 | cytosol_13 | - | HLV40_RS07695 | -
MNXR188247_c13 | H2O + MNXM1101868 → MNXM1104518 | cytosol_13 | - | HLV40_RS08865 or HLV40_RS14330 | -
MNXR190625_c13_r | MNXM1103936 + MNXM1104518 → MNXM1103365 + MNXM1102376 | cytosol_13 | - | HLV40_RS03030 | -
MNXR191095_c13 | H2O + MNXM1102376 → MNXM1 + MNXM1103936 + MNXM39 | cytosol_13 | - | HLV40_RS00975 or HLV40_RS06515 | -
MNXR190914_c13_r | MNXM5 + MNXM1103936 → MNXM1 + MNXM738702 + MNXM281 | cytosol_13 | - | HLV40_RS02780 and HLV40_RS02785 | -
MNXR96324_c13 | 4 MNXM1 + MNXM727276 + MNXM726805 → MNXM1104774 + MNXM732898 | cytosol_13 | - | - | -
MNXR190460_c13 | MNXM1104774 + MNXM716 → MNXM1105939 + MNXM25 | cytosol_13 | - | HLV40_RS07440 or HLV40_RS07445 or HLV40_RS07450 or HLV40_RS09475 or (HLV40_RS06695 and HLV40_RS09480 and HLV40_RS09485 and HLV40_RS09490) | -
MNXR190462_c13 | MNXM727276 + MNXM1105939 → MNXM1104774 + MNXM1104266 | cytosol_13 | - | HLV40_RS09930 | -
MNXR191069_c13 | 8 MNXM1 + 6 MNXM738702 + MNXM1104266 + 3 MNXM1106093 → 2 H2O + 6 MNXM5 + 4 MNXM727276 + 3 MNXM13 + MNXM750 | cytosol_13 | - | HLV40_RS04470 or HLV40_RS04495 | -
MNXR96121_c13 | MNXM5 + MNXM2125 → MNXM1 + MNXM738702 + MNXM114087 | cytosol_13 | - | HLV40_RS00440 and HLV40_RS11490 | -
MNXR96121_c13_r | MNXM1 + MNXM738702 + MNXM114087 → MNXM5 + MNXM2125 | cytosol_13 | - | HLV40_RS15720 | -
MNXR104834_c13 | MNXM2125 → MNXM29 + MNXM75 | cytosol_13 | - | HLV40_RS07720 or HLV40_RS10295 | -
MNXR100352_c13 | MNXM29 + H2O + MNXM735438 → MNXM729302 + MNXM732620 + MNXM69 | cytosol_13 | - | HLV40_RS07695 | -
MNXR100332_c13 | MNXM1 + MNXM738702 + MNXM69 → MNXM5 + MNXM222 | cytosol_13 | - | HLV40_RS00075 or (HLV40_RS13860 and HLV40_RS13865 and HLV40_RS13870) | -
MNXR100339_c13 | MNXM232 + MNXM222 → MNXM191 + MNXM69 | cytosol_13 | - | HLV40_RS13860 and HLV40_RS13865 and HLV40_RS13870 | -
MNXR188337_c13 | H2O + MNXM1104266 + MNXM69 → MNXM1 + MNXM727276 + MNXM1107192 | cytosol_13 | - | HLV40_RS01055 and HLV40_RS01065 | -
MNXR192646_c13 | MNXM1105936 + MNXM1107192 → MNXM1105762 + MNXM46 | cytosol_13 | - | HLV40_RS02780 and HLV40_RS02785 | -
MNXR152153_c13 | MNXM1105762 + 2 MNXM730514 → 2 MNXM1 + MNXM1105936 + 2 MNXM726711 + 2 MNXM90827 | cytosol_13 | - | HLV40_RS05760 | -
MNXR192390_c13 | MNXM1104283 + MNXM1105936 → MNXM1105762 + MNXM1104173 | cytosol_13 | - | HLV40_RS03505 or HLV40_RS14525 | -
MNXR152821_c13_r | MNXM1 + MNXM10 + MNXM1104173 → MNXM8 + MNXM1104283 | cytosol_13 | - | HLV40_RS03505 | -
MNXR152821_c13 | MNXM8 + MNXM1104283 → MNXM1 + MNXM10 + MNXM1104173 | cytosol_13 | - | HLV40_RS03505 | -
MNXR107148_c13_r | MNXM1 + MNXM10 + MNXM963 → MNXM8 + MNXM341 | cytosol_13 | - | HLV40_RS02050 | -
MNXR152824_c13 | MNXM8 + MNXM1106160 → MNXM1 + MNXM10 + MNXM1104633 | cytosol_13 | - | HLV40_RS03505 or HLV40_RS14525 | -
MNXR152814_c13_r | MNXM1 + MNXM10 + MNXM1106007 → MNXM8 + MNXM1093479 | cytosol_13 | - | HLV40_RS03505 | -
MNXR190994_c13 | H2O + MNXM1093479 → MNXM1 + MNXM727276 + MNXM750 | cytosol_13 | - | HLV40_RS03290 | -
MNXR95729_c13 | MNXM1 + MNXM738702 + MNXM1017 → MNXM5 + MNXM3230 | cytosol_13 | - | - | -
MNXR95728_c13 | MNXM8 + MNXM3230 → MNXM1 + MNXM10 + MNXM1017 | cytosol_13 | - | HLV40_RS05375 or HLV40_RS09930 | -
MNXR95755_c13 | H2O + MNXM8 + MNXM1017 → 2 MNXM1 + MNXM10 + MNXM458 | cytosol_13 | - | HLV40_RS04580 or HLV40_RS05375 | -
MNXR152824_c13_r | MNXM1 + MNXM10 + MNXM1104633 → MNXM8 + MNXM1106160 | cytosol_13 | - | HLV40_RS03505 or HLV40_RS14525 | -
MNXR192392_c13 | MNXM1106160 + MNXM1105936 → MNXM1105762 + MNXM1104633 | cytosol_13 | - | - | -
MNXR192392_c13_r | MNXM1105762 + MNXM1104633 → MNXM1106160 + MNXM1105936 | cytosol_13 | - | HLV40_RS01225 or HLV40_RS09675 | -
MNXR152825_c13 | MNXM1105936 + MNXM1104352 → MNXM1105762 + MNXM1104783 | cytosol_13 | - | - | -
MNXR152825_c13_r | MNXM1105762 + MNXM1104783 → MNXM1105936 + MNXM1104352 | cytosol_13 | - | HLV40_RS01225 or HLV40_RS09675 or HLV40_RS13015 | -
MNXR190988_c13 | H2O + MNXM1104352 → MNXM1 + MNXM236 + MNXM727276 | cytosol_13 | - | HLV40_RS01870 | -
MNXR173403_c13 | 2 MNXM1 + H2O + MNXM1015 → MNXM729302 + MNXM732376 + MNXM13 | cytosol_13 | - | HLV40_RS05010 or HLV40_RS07370 or HLV40_RS15580 or (HLV40_RS05000 and HLV40_RS05010) or (HLV40_RS05005 and HLV40_RS05010) | -
MNXR101949_c13_r | H2O + MNXM729302 → MNXM1 + MNXM146119 | cytosol_13 | - | - | -
MNXR96880_c13 | 2 MNXM1 + MNXM735438 + MNXM735625 → 2 H2O + 2 MNXM13 + MNXM351 | cytosol_13 | - | HLV40_RS15630 | -
MNXR146109_c13 | 1.5 MNXM735438 + MNXM351 → 3 H2O + MNXM1108136 | cytosol_13 | - | HLV40_RS01205 | -
MNXR99471_c13 | MNXM1108136 + MNXM726711 → 2 MNXM1 + MNXM249 | cytosol_13 | - | HLV40_RS02745 or HLV40_RS06925 or HLV40_RS10270 or HLV40_RS10265 | -
MNXR155392_c13 | MNXM1 + H2O + MNXM761 → MNXM729302 + MNXM158 | cytosol_13 | - | HLV40_RS03655 | -
MNXR188712_c13 | MNXM1104056 + MNXM158 → H2O + MNXM2276 | cytosol_13 | - | HLV40_RS03070 or HLV40_RS11025 | -
MNXR188980_c13 | MNXM1104453 + MNXM158 → MNXM11 + MNXM1104823 | cytosol_13 | - | HLV40_RS05325 or HLV40_RS05330 | -
MNXR188529_c13 | H2O + MNXM1104823 → MNXM9 + MNXM1103104 | cytosol_13 | - | HLV40_RS13170 or HLV40_RS16165 | -
MNXR173048_c13 | H2O + MNXM1103104 → MNXM1108051 + MNXM158 | cytosol_13 | - | - | -
MNXR153408_c13_r | MNXM158 + MNXM1108138 → MNXM9 + MNXM492 | cytosol_13 | - | HLV40_RS15605 | -
MNXR153408_c13 | MNXM9 + MNXM492 → MNXM158 + MNXM1108138 | cytosol_13 | - | HLV40_RS09575 | -
MNXR146101_c13 | MNXM1108138 → MNXM732594 | cytosol_13 | - | HLV40_RS00685 | -
MNXR153400_c13 | MNXM732594 → MNXM75 + MNXM739945 | cytosol_13 | - | HLV40_RS15775 | -
MNXR153416_c13 | MNXM1 + MNXM23 + MNXM739945 → MNXM13 + MNXM622 | cytosol_13 | - | HLV40_RS03365 or HLV40_RS04485 | -
MNXR153413_c13 | MNXM1 + MNXM738702 + MNXM622 → MNXM5 + MNXM730435 | cytosol_13 | - | HLV40_RS13875 | -
MNXR96238_c13 | H2O + MNXM5 + MNXM457 → 2 MNXM1 + MNXM289 + MNXM738702 | cytosol_13 | - | - | -
MNXR190856_c13 | MNXM1 + H2O + MNXM1104207 → MNXM729302 + MNXM1103104 | cytosol_13 | - | HLV40_RS03470 | -
MNXR102218_c13_r | MNXM114 + MNXM729302 → MNXM741175 | cytosol_13 | - | HLV40_RS06875 | -
MNXR102137_c13 | MNXM741175 + MNXM138 → MNXM1 + MNXM9 + MNXM732471 | cytosol_13 | - | HLV40_RS03305 | -
MNXR155461_c13 | 2 MNXM1 + H2O + MNXM1105936 + MNXM1094332 → MNXM729302 + MNXM1105762 + MNXM153 | cytosol_13 | - | HLV40_RS15040 | -
MNXR192659_c13 | MNXM1105762 + MNXM737340 → MNXM25 + MNXM1105936 | cytosol_13 | - | HLV40_RS10490 or (HLV40_RS11140 and HLV40_RS11125 and HLV40_RS11130 and HLV40_RS11135) | -
MNXR190136_c13 | MNXM1105936 + MNXM1105985 → MNXM1105762 + MNXM1104649 | cytosol_13 | - | HLV40_RS00610 or HLV40_RS10805 or HLV40_RS14660 | -
MNXR190958_c13 | H2O + MNXM1104649 → MNXM1104693 | cytosol_13 | - | - | -
MNXR188214_c13 | MNXM8 + MNXM1104693 → MNXM1 + MNXM10 + MNXM1104585 | cytosol_13 | - | - | -
MNXR152921_c13_r | MNXM1 + MNXM10 + MNXM20 → MNXM8 + MNXM733232 | cytosol_13 | - | HLV40_RS16430 | -
MNXR152921_c13 | MNXM8 + MNXM733232 → MNXM1 + MNXM10 + MNXM20 | cytosol_13 | - | HLV40_RS11425 | -
MNXR95708_c13_r | MNXM1 + MNXM10 + MNXM736417 → MNXM8 + MNXM729800 | cytosol_13 | - | HLV40_RS04435 or HLV40_RS04440 | -
MNXR95708_c13 | MNXM8 + MNXM729800 → MNXM1 + MNXM10 + MNXM736417 | cytosol_13 | - | HLV40_RS04435 or HLV40_RS04440 | -
MNXR152943_c13_r | MNXM1 + MNXM10 + MNXM310 → MNXM8 + MNXM732880 | cytosol_13 | - | HLV40_RS14195 | -
MNXR152943_c13 | MNXM8 + MNXM732880 → MNXM1 + MNXM10 + MNXM310 | cytosol_13 | - | HLV40_RS14195 | -
MNXR95728_c13_r | MNXM1 + MNXM10 + MNXM1017 → MNXM8 + MNXM3230 | cytosol_13 | - | - | -
MNXR190573_c13 | MNXM8 + MNXM727276 + MNXM664 → MNXM1 + MNXM10 + MNXM1104266 + MNXM75 | cytosol_13 | - | HLV40_RS06040 | -
MNXR152946_c13_r | 2 MNXM1 + MNXM10 + MNXM737265 → H2O + MNXM8 + MNXM473 | cytosol_13 | - | HLV40_RS07695 | -
MNXR152946_c13 | H2O + MNXM8 + MNXM473 → 2 MNXM1 + MNXM10 + MNXM737265 | cytosol_13 | - | HLV40_RS09930 | -
MNXR96232_c13_r | MNXM1 + MNXM10 + MNXM729595 → MNXM8 + MNXM1104965 | cytosol_13 | - | HLV40_RS04520 | -
MNXR96232_c13 | MNXM8 + MNXM1104965 → MNXM1 + MNXM10 + MNXM729595 | cytosol_13 | - | HLV40_RS03530 or HLV40_RS06200 or HLV40_RS12360 | -
MNXR96327_c13_r | MNXM1 + MNXM10 + MNXM664 → MNXM8 + MNXM2757 | cytosol_13 | - | - | -
MNXR96327_c13 | MNXM8 + MNXM2757 → MNXM1 + MNXM10 + MNXM664 | cytosol_13 | - | - | -
MNXR96365_c13_r | 2 MNXM1 + MNXM10 + MNXM217 → H2O + MNXM8 + MNXM371 | cytosol_13 | - | HLV40_RS01495 or HLV40_RS03450 | -
MNXR96365_c13 | H2O + MNXM8 + MNXM371 → 2 MNXM1 + MNXM10 + MNXM217 | cytosol_13 | - | - | -
MNXR155846_c13_r | MNXM1 + MNXM10 + MNXM736417 + MNXM300 → H2O + MNXM8 + MNXM464 | cytosol_13 | - | HLV40_RS04010 | -
MNXR155846_c13 | H2O + MNXM8 + MNXM464 → MNXM1 + MNXM10 + MNXM736417 + MNXM300 | cytosol_13 | - | HLV40_RS06920 | -
MNXR97842_c13_r | 2 MNXM1 + MNXM10 + MNXM1407 → H2O + MNXM8 + MNXM258 | cytosol_13 | - | HLV40_RS15605 | -
MNXR97218_c13 | H2O + MNXM73 + MNXM258 → MNXM9 + MNXM1219 | cytosol_13 | - | HLV40_RS13515 | -
MNXR153354_c13 | MNXM1219 → MNXM9 + MNXM736874 | cytosol_13 | - | HLV40_RS06695 or HLV40_RS09870 | -
MNXR153359_c13 | MNXM736874 → H2O + MNXM611 | cytosol_13 | - | HLV40_RS06695 or HLV40_RS09870 | -
MNXR104378_c13 | MNXM1 + MNXM738702 + MNXM611 → MNXM5 + MNXM602 | cytosol_13 | - | HLV40_RS11425 | -
MNXR106443_c13 | H2O + MNXM5 + MNXM770 → 2 MNXM1 + MNXM738702 + MNXM20 | cytosol_13 | - | HLV40_RS00625 | -
MNXR155462_c13 | 2 MNXM1 + H2O + MNXM1105936 + MNXM1094430 → MNXM729302 + MNXM1105762 + MNXM732866 | cytosol_13 | - | HLV40_RS15040 | -
MNXR146493_c13 | MNXM1105762 + MNXM232 → MNXM1105936 + MNXM191 | cytosol_13 | - | HLV40_RS11165 and HLV40_RS11160 | -
MNXR154859_c13 | H2O + MNXM1105936 + MNXM457 → MNXM1 + MNXM289 + MNXM1105762 | cytosol_13 | - | HLV40_RS03530 or HLV40_RS12360 | -
MNXR154230_c13_r | MNXM1105762 + MNXM1093195 → 2 MNXM1 + MNXM1105936 + MNXM1093205 | cytosol_13 | - | HLV40_RS03505 or HLV40_RS14525 | -
MNXR153198_c13 | MNXM1105936 + MNXM90 → MNXM1105762 + MNXM457 | cytosol_13 | - | HLV40_RS10025 or (HLV40_RS14630 and HLV40_RS14615 and HLV40_RS14625) or (HLV40_RS14615 and HLV40_RS14620 and HLV40_RS14625) | -
MNXR154231_c13_r | 2 MNXM1 + MNXM1105762 + MNXM1093436 → MNXM1105936 + MNXM1093438 | cytosol_13 | - | HLV40_RS03505 or HLV40_RS14525 | -
MNXR157246_c13 | H2O + MNXM1093438 → MNXM1 + MNXM727276 + MNXM12480 | cytosol_13 | - | HLV40_RS03290 | -
MNXR157258_c13 | MNXM3 + MNXM727276 + MNXM12480 → MNXM11 + MNXM728294 + MNXM1093438 | cytosol_13 | - | HLV40_RS03290 | -
MNXR188533_c13 | H2O + MNXM728294 → MNXM9 + MNXM1105760 | cytosol_13 | - | HLV40_RS13170 or HLV40_RS13035 or HLV40_RS16165 | -
MNXR190591_c13 | H2O + MNXM1105760 → MNXM168 + MNXM1108051 | cytosol_13 | - | - | -
MNXR146171_c13_r | MNXM168 + MNXM1108138 → MNXM9 + MNXM625 | cytosol_13 | - | HLV40_RS01820 | -
MNXR97076_c13 | MNXM1 + H2O + MNXM625 → MNXM729302 + MNXM935 | cytosol_13 | - | HLV40_RS03470 | -
MNXR146182_c13 | MNXM9 + MNXM935 → MNXM732487 + MNXM1108138 | cytosol_13 | - | HLV40_RS11335 | -
MNXR146176_c13_r | MNXM1108138 + MNXM733114 → MNXM9 + MNXM647 | cytosol_13 | - | HLV40_RS01820 | -
MNXR146176_c13 | MNXM9 + MNXM647 → MNXM1108138 + MNXM733114 | cytosol_13 | - | HLV40_RS01820 | -
MNXR146182_c13_r | MNXM732487 + MNXM1108138 → MNXM9 + MNXM935 | cytosol_13 | - | - | -
MNXR151169_c13 | MNXM9 + MNXM726888 → MNXM1106065 + MNXM1137670 | cytosol_13 | - | HLV40_RS15580 or HLV40_RS16595 | -
MNXR192432_c13 | H2O + MNXM1106065 → MNXM9 + MNXM1137670 | cytosol_13 | - | HLV40_RS12355 or HLV40_RS15725 | -
MNXR191953_c13 | MNXM3 + MNXM1137670 → MNXM1 + MNXM40333 + MNXM1105858 | cytosol_13 | - | HLV40_RS09805 | -
MNXR192434_c13 | MNXM5 + MNXM1105858 → MNXM1 + MNXM738702 + MNXM1104491 | cytosol_13 | - | HLV40_RS02420 or HLV40_RS12735 | -
MNXR188641_c13 | H2O + MNXM1104491 → MNXM1 + MNXM734080 | cytosol_13 | - | HLV40_RS05425 or HLV40_RS08240 | -
MNXR155464_c13 | 2 MNXM1 + H2O + MNXM1105936 + MNXM1093272 → MNXM729302 + MNXM1105762 + MNXM404 | cytosol_13 | - | HLV40_RS15040 | -
MNXR154232_c13_r | MNXM1105762 + MNXM1093833 → 2 MNXM1 + MNXM1105936 + MNXM1093834 | cytosol_13 | - | HLV40_RS03505 or HLV40_RS14525 | -
MNXR153298_c13 | H2O + MNXM1105936 + MNXM1105731 → MNXM729302 + MNXM23 + MNXM1105762 | cytosol_13 | - | HLV40_RS15040 | -
MNXR154233_c13_r | MNXM1105762 + MNXM1094012 → 2 MNXM1 + MNXM1105936 + MNXM1094013 | cytosol_13 | - | HLV40_RS03505 or HLV40_RS14525 | -
MNXR155463_c13 | H2O + MNXM1105936 + MNXM1552 → MNXM729302 + MNXM1105762 + MNXM1037 | cytosol_13 | - | HLV40_RS15040 | -
MNXR102132_c13 | MNXM1 + MNXM1037 → MNXM13 + MNXM1895 | cytosol_13 | - | HLV40_RS03305 | -
MNXR100083_c13 | H2O + MNXM8 + MNXM1895 → 2 MNXM1 + MNXM10 + MNXM1312 | cytosol_13 | - | HLV40_RS04170 or HLV40_RS08215 | -
MNXR146812_c13_r | MNXM1 + MNXM10 + MNXM741595 → MNXM8 + MNXM726277 | cytosol_13 | - | none (spontaneous) | -
MNXR146810_c13_r | MNXM726277 → MNXM736417 + MNXM490899 | cytosol_13 | - | HLV40_RS04495 | -
MNXR145126_c13 | 2 MNXM490899 + MNXM729075 → MNXM729383 + MNXM741333 | cytosol_13 | - | HLV40_RS12470 | -
MNXR145907_c13 | MNXM1104555 + MNXM741333 → 2 MNXM1 + MNXM1103458 + MNXM726339 + MNXM729075 | cytosol_13 | - | HLV40_RS00110 | -
MNXR190736_c13 | H2O + MNXM1103458 → MNXM9 + MNXM728294 | cytosol_13 | - | HLV40_RS04520 | -
MNXR154172_c13_r | MNXM728294 + MNXM1104266 → MNXM727276 + MNXM1092494 | cytosol_13 | - | HLV40_RS09935 | -
MNXR152615_c13 | MNXM727276 + MNXM725895 → MNXM740692 + MNXM4930 | cytosol_13 | - | HLV40_RS01195 | -
MNXR162555_c13 | H2O + MNXM4930 → MNXM1 + MNXM727276 + MNXM1092450 | cytosol_13 | - | HLV40_RS01870 | -
MNXR154395_c13 | MNXM3 + MNXM727276 + MNXM1092450 → MNXM11 + MNXM728294 + MNXM4930 | cytosol_13 | - | HLV40_RS03290 | -
MNXR152615_c13_r | MNXM740692 + MNXM4930 → MNXM727276 + MNXM725895 | cytosol_13 | - | - | -
MNXR152639_c13 | MNXM725895 → H2O + MNXM728588 | cytosol_13 | - | HLV40_RS15605 | -
MNXR190484_c13 | MNXM3 + MNXM727276 + MNXM729595 → MNXM11 + MNXM728294 + MNXM1103802 | cytosol_13 | - | HLV40_RS03990 | -
MNXR145223_c13 | H2O + MNXM1104266 + MNXM1103802 → MNXM1 + MNXM727276 + MNXM1104235 | cytosol_13 | - | HLV40_RS07900 or HLV40_RS08100 or HLV40_RS08815 | -
MNXR145225_c13 | MNXM1104235 → MNXM1104266 + MNXM729595 | cytosol_13 | - | HLV40_RS03290 | -
MNXR109490_c13 | MNXM1104266 + MNXM1104944 → MNXM1 + MNXM727276 + MNXM1105798 | cytosol_13 | - | HLV40_RS07890 | -
MNXR106519_c13 | MNXM1 + MNXM1101474 + MNXM1105798 → MNXM11 + MNXM1104529 | cytosol_13 | - | HLV40_RS00550 | -
MNXR146642_c13 | MNXM1104529 → MNXM1100890 | cytosol_13 | - | HLV40_RS08000 | -
MNXR146642_c13_r | MNXM1100890 → MNXM1104529 | cytosol_13 | - | HLV40_RS08300 or HLV40_RS14035 | -
MNXR146653_c13 | MNXM73 + MNXM1104529 → MNXM9 + MNXM731472 | cytosol_13 | - | HLV40_RS00560 | -
MNXR152004_c13 | MNXM1 + MNXM738702 + MNXM731472 → MNXM5 + MNXM1107410 | cytosol_13 | - | HLV40_RS05670 | -
MNXR152000_c13 | MNXM3 + MNXM1105732 + MNXM1107410 → MNXM1 + MNXM40333 + MNXM9 + MNXM732162 | cytosol_13 | - | HLV40_RS02020 or HLV40_RS03675 | -
MNXR97074_c13 | MNXM1 + MNXM840 + MNXM20 → MNXM741173 + MNXM361 | cytosol_13 | - | HLV40_RS02010 | -
MNXR125801_c13 | MNXM23 + MNXM361 → MNXM1 + 2 H2O + MNXM807 | cytosol_13 | - | HLV40_RS11405 | -
MNXR190874_c13 | MNXM1 + MNXM529 → MNXM13 + MNXM1106164 | cytosol_13 | - | HLV40_RS13545 | -
MNXR101258_c13 | MNXM735438 + MNXM1106164 → MNXM1 + H2O + MNXM13 + MNXM2090 | cytosol_13 | - | HLV40_RS02400 or HLV40_RS05460 or HLV40_RS14520 | -
MNXR190876_c13 | MNXM1 + MNXM90509 + MNXM1103718 → MNXM11 + MNXM4507 | cytosol_13 | - | HLV40_RS05675 | -
MNXR188649_c13 | MNXM66 + MNXM4507 → MNXM1 + MNXM1103302 + MNXM5266 | cytosol_13 | - | HLV40_RS00840 | -
MNXR190870_c13 | MNXM3 + MNXM1103302 → MNXM40333 + MNXM1102191 | cytosol_13 | - | HLV40_RS02010 | -
MNXR96876_c13_r | 2 MNXM1102191 → MNXM1103718 + MNXM1103302 | cytosol_13 | - | HLV40_RS15605 | -
MNXR188531_c13 | H2O + MNXM1103302 → MNXM9 + MNXM1104207 | cytosol_13 | - | HLV40_RS13170 | -
MNXR190858_c13 | H2O + MNXM1104207 → MNXM1108051 + MNXM761 | cytosol_13 | - | HLV40_RS00690 | -
MNXR190872_c13 | MNXM1102072 + MNXM761 → MNXM1 + MNXM1102167 + MNXM3509 | cytosol_13 | - | HLV40_RS15040 | -
MNXR153302_c13 | MNXM1 + MNXM1103718 + MNXM737414 → MNXM11 + MNXM736328 | cytosol_13 | - | HLV40_RS05675 | -
MNXR102590_c13 | MNXM66 + MNXM736328 → MNXM1 + MNXM1103302 + MNXM5272 | cytosol_13 | - | HLV40_RS00840 | -
MNXR153304_c13 | MNXM1 + MNXM90512 + MNXM1103718 → MNXM11 + MNXM736325 | cytosol_13 | - | HLV40_RS05675 | -
MNXR102591_c13 | MNXM66 + MNXM736325 → MNXM1 + MNXM1103302 + MNXM5271 | cytosol_13 | - | HLV40_RS00840 | -
MNXR190200_c13 | MNXM1 + MNXM1103718 + MNXM731668 → MNXM11 + MNXM1104403 | cytosol_13 | - | HLV40_RS05675 | -
MNXR145988_c13 | MNXM66 + MNXM1104403 → MNXM1 + MNXM1103302 + MNXM734044 | cytosol_13 | - | HLV40_RS00840 | -
MNXR153308_c13 | MNXM1 + MNXM90510 + MNXM1103718 → MNXM11 + MNXM736316 | cytosol_13 | - | HLV40_RS05675 | -
MNXR145990_c13 | MNXM66 + MNXM736316 → MNXM1 + MNXM1103302 + MNXM739994 | cytosol_13 | - | HLV40_RS00840 | -
MNXR153310_c13 | MNXM1 + MNXM1103718 + MNXM737489 → MNXM11 + MNXM736453 | cytosol_13 | - | none (spontaneous) | -
MNXR145992_c13 | MNXM66 + MNXM736453 → MNXM1 + MNXM1103302 + MNXM739997 | cytosol_13 | - | HLV40_RS11335 | -
MNXR153312_c13 | MNXM1 + MNXM1103718 + MNXM90511 → MNXM11 + MNXM736319 | cytosol_13 | - | HLV40_RS10960 or HLV40_RS13635 | -
MNXR102596_c13 | MNXM66 + MNXM736319 → MNXM1 + MNXM1103302 + MNXM5269 | cytosol_13 | - | - | -
MNXR153314_c13 | MNXM1 + H2O + MNXM286 → MNXM729302 + MNXM728062 | cytosol_13 | - | - | -
MNXR145805_c13 | H2O + MNXM728062 → MNXM1 + MNXM11 + MNXM1922 | cytosol_13 | - | HLV40_RS00615 or HLV40_RS04175 | -
MNXR102031_c13 | H2O + MNXM1922 → MNXM9 + MNXM935 | cytosol_13 | - | HLV40_RS13170 | -
MNXR144947_c13 | MNXM8 + MNXM9 + MNXM739945 → MNXM1 + MNXM10 + MNXM1108073 | cytosol_13 | - | HLV40_RS00950 | -
MNXR157516_c13_r | 2 MNXM1 + MNXM10 + MNXM1107694 → H2O + MNXM8 + MNXM736226 | cytosol_13 | - | HLV40_RS02445 or HLV40_RS03365 or HLV40_RS03820 | -
MNXR157516_c13 | H2O + MNXM8 + MNXM736226 → 2 MNXM1 + MNXM10 + MNXM1107694 | cytosol_13 | - | HLV40_RS06640 | -
MNXR144947_c13_r | MNXM1 + MNXM10 + MNXM1108073 → MNXM8 + MNXM9 + MNXM739945 | cytosol_13 | - | - | -
MNXR146501_c13 | MNXM739945 + MNXM733314 → MNXM1107898 + MNXM258 | cytosol_13 | - | - | -
MNXR99077_c13 | H2O + MNXM1107898 → MNXM9 + MNXM1105810 | cytosol_13 | - | HLV40_RS06945 | -
MNXR145194_c13 | MNXM3 + MNXM1105810 → MNXM1 + MNXM40333 + MNXM1107898 | cytosol_13 | - | HLV40_RS06690 and HLV40_RS06695 and HLV40_RS06700 and HLV40_RS06705 | -
MNXR144996_c13 | MNXM37 + MNXM1107898 → MNXM741173 + MNXM1104065 | cytosol_13 | - | HLV40_RS11035 | -
MNXR188639_c13_r | MNXM1104065 → MNXM1104944 | cytosol_13 | - | HLV40_RS02420 | -
MNXR188639_c13 | MNXM1104944 → MNXM1104065 | cytosol_13 | - | HLV40_RS02420 or HLV40_RS12735 | -
MNXR140043_c13 | MNXM3 + MNXM741173 + MNXM722728 → MNXM1 + MNXM40333 + MNXM9 + MNXM281 | cytosol_13 | - | - | -
MNXR190283_c13 | MNXM1 + H2O + MNXM1103718 → MNXM729302 + MNXM1101474 | cytosol_13 | - | HLV40_RS03470 | -
MNXR152165_c13 | MNXM1 + MNXM1106065 + MNXM1101474 → MNXM11 + MNXM1104702 | cytosol_13 | - | HLV40_RS11630 | -
MNXR172016_c13 | MNXM1105858 + MNXM1104702 → MNXM1 + MNXM1102128 + MNXM448 | cytosol_13 | - | HLV40_RS13675 or (HLV40_RS00355 and HLV40_RS13675) | -
MNXR188501_c13 | MNXM3 + MNXM1102128 → MNXM40333 + MNXM1101474 | cytosol_13 | - | HLV40_RS02010 or HLV40_RS12330 | -
MNXR188547_c13 | H2O + MNXM1101474 → MNXM1 + MNXM11 + MNXM1104823 | cytosol_13 | - | HLV40_RS04700 | -
MNXR188974_c13 | MNXM3 + MNXM1104823 → MNXM40333 + MNXM1102128 | cytosol_13 | - | HLV40_RS00110 or HLV40_RS08685 | -
MNXR188728_c13 | MNXM1 + MNXM73 + MNXM1102128 → MNXM23 + MNXM1101474 | cytosol_13 | - | HLV40_RS03775 | -
MNXR146350_c13 | MNXM741334 + MNXM1101474 → H2O + MNXM729076 + MNXM452 | cytosol_13 | - | HLV40_RS04530 or HLV40_RS07725 | -
MNXR101938_c13_r | MNXM40333 + MNXM452 → MNXM3 + MNXM572 | cytosol_13 | - | HLV40_RS02010 or HLV40_RS12330 | -
MNXR94760_c13 | MNXM3 + MNXM34810 + MNXM108 → MNXM11 + MNXM728294 + MNXM32178 | cytosol_13 | - | - | -
MNXR190613_c13_r | MNXM728294 + MNXM737340 → MNXM1103622 | cytosol_13 | - | - | -
MNXR190613_c13 | MNXM1103622 → MNXM728294 + MNXM737340 | cytosol_13 | - | HLV40_RS11495 | -
MNXR102319_c13_r | MNXM728294 + MNXM1106156 → MNXM727276 + MNXM148475 | cytosol_13 | - | HLV40_RS09845 | -
MNXR190103_c13 | MNXM727276 + MNXM1104695 → MNXM1104266 + MNXM1092836 | cytosol_13 | - | HLV40_RS15610 | -
MNXR190980_c13 | H2O + MNXM1092836 → MNXM1 + MNXM727276 + MNXM1043 | cytosol_13 | - | HLV40_RS01870 or HLV40_RS09800 | -
MNXR97207_c13 | MNXM1 + H2O + MNXM704 → MNXM729302 + MNXM492 | cytosol_13 | - | HLV40_RS12885 | -
MNXR134418_c13 | MNXM1 + MNXM738702 + MNXM807 → MNXM5 + MNXM480 | cytosol_13 | - | HLV40_RS05765 or HLV40_RS09895 or HLV40_RS13700 | -
MNXR188900_c13 | H2O + MNXM1104774 + MNXM480 → MNXM727276 + MNXM1563 | cytosol_13 | - | HLV40_RS12510 or HLV40_RS13595 or HLV40_RS14535 or (HLV40_RS09690 and HLV40_RS13595) or (HLV40_RS09690 and HLV40_RS14535) or (HLV40_RS09325 and HLV40_RS12510) or (HLV40_RS12510 and HLV40_RS14535) | -
MNXR104301_c13_r | MNXM741173 + MNXM1563 → MNXM20 + MNXM729177 | cytosol_13 | - | - | -
MNXR95698_c13 | MNXM1105732 + MNXM20 → MNXM23 + MNXM741173 | cytosol_13 | - | HLV40_RS06690 and HLV40_RS06695 and HLV40_RS06700 and HLV40_RS06705 | -
MNXR96038_c13 | MNXM23 + MNXM739527 → MNXM1105732 + MNXM1037 | cytosol_13 | - | HLV40_RS01345 | -
MNXR96038_c13_r | MNXM1105732 + MNXM1037 → MNXM23 + MNXM739527 | cytosol_13 | - | HLV40_RS05960 | -
MNXR102391_c13 | MNXM3 + MNXM23 + MNXM60 → MNXM1 + MNXM40333 + MNXM9 + MNXM46 | cytosol_13 | - | - | -
MNXR190914_c13 | MNXM1 + MNXM738702 + MNXM281 → MNXM5 + MNXM1103936 | cytosol_13 | - | HLV40_RS05765 | -
MNXR165700_c13_r | MNXM1 + MNXM1103936 + MNXM1094915 → MNXM1102376 + MNXM1104522 | cytosol_13 | - | HLV40_RS11035 | -